Glutathione metabolism in Homo sapiens
Subsystem of model_modified (SysBioChalmers/EnzymeConstrained_humanModels), a genome-scale metabolic model of Homo sapiens. It holds 17 reactions and 25 genes.

1. HMR_3933, EC 1.1.1.284
   formylglutathione + H+ + NADH ⇌ hydroxymethylglutathione + NAD+  (cytosol)
   Genes: ADH5
   Evidence: PMID 18288723

2. HMR_3937, EC 3.1.2.12
   formylglutathione + H2O → formate + GSH + H+  (cytosol)
   Genes: ESD
   Evidence: PMID 18288723

3. HMR_4116, EC 1.11.1.9, 1.11.1.15
   2 GSH + H2O2 → GSSG + 2 H2O  (cytosol)
   Genes: GPX7 or PRDX1 or PRDX6 or PRDX5 or GPX8 or PRDX3 or GPX4 or PRDX2 or GPX2 or GPX3 or GPX1
   Evidence: PMID 12427732, 2229017, 25178, 28781, 4209402, 6882790, 7437054

4. HMR_3868, EC 1.8.1.7
   GSSG + H+ + NADH → 2 GSH + NAD+  (cytosol)
   Genes: GSR
   Evidence: PMID 10781871, 12821209, 237878, 31912, 4380255, 8981046, 9621574

5. HMR_4175, EC 2.3.2.2, 3.4.11.4
   GSH + H2O → cys-gly + glutamate  (cytosol)
   Genes: GGT5 or GGT1 or GGT7 or GGTLC3
   Evidence: PMID 1968061, 3511062

6. HMR_4328, EC 3.4.11.1, 3.4.11.2
   cys-gly + H2O → cysteine + glycine  (cytosol)
   Genes: LAP3 or NPEPPS
   Evidence: PMID 16189153, 9751082

7. HMR_4324, EC 6.3.2.2
   ATP + cysteine + glutamate → ADP + gamma-glutamyl-cysteine + H+ + Pi  (cytosol)
   Genes: GCLC and GCLM
   Evidence: PMID 10218110, 10978506

8. HMR_4326, EC 6.3.2.3
   ATP + gamma-glutamyl-cysteine + glycine → ADP + GSH + H+ + Pi  (cytosol)
   Genes: GSS
   Evidence: PMID 10978506, 11080313, 2888673

9. HMR_8769, EC 2.3.2.2
   alanine [cytosol] + GSH [cytosol] → (5-L-glutamyl)-L-amino acid [extracellular] + cys-gly [extracellular]
   Genes: GGT5 or GGT1 or GGT7

10. HMR_8770, EC 2.3.2.4
   (5-L-glutamyl)-L-amino acid [extracellular] → 5-oxoproline [cytosol] + alanine [cytosol]
   Genes: GGCT

11. HMR_3889, EC 3.5.2.9
   5-oxoproline + ATP + 2 H2O → ADP + glutamate + H+ + Pi  (cytosol)
   Genes: OPLAH
   Evidence: PMID 10078874, 9516961

12. HMR_4329, EC 3.4.11.1, 3.4.11.2
   cys-gly + H2O → cysteine + glycine  (extracellular)
   Genes: LAP3 or NPEPPS
   Evidence: PMID 16189153, 9751082

13. HMR_4708, EC 2.3.2.4
   gamma-glutamyl-cysteine → 5-oxoproline + cysteine  (cytosol)
   Genes: GGCT
   Evidence: PMID 6137189

14. HMR_4120, EC 1.11.1.9, 1.11.1.15
   2 GSH + H2O2 → GSSG + 2 H2O  (extracellular)
   Genes: GPX7 or PRDX1 or PRDX6 or PRDX5 or GPX8 or PRDX3 or GPX4 or PRDX2 or GPX2 or GPX3 or GPX1
   Evidence: PMID 12427732, 2229017, 25178, 28781, 4209402, 6882790, 7437054

15. HMR_4176, EC 2.3.2.2, 3.4.11.4
   GSH + H2O → cys-gly + glutamate  (extracellular)
   Genes: GGT5 or GGT1 or GGT7 or GGTLC3
   Evidence: PMID 1968061, 3511062

16. HMR_3869, EC 1.8.1.7
   GSSG + H+ + NADH → 2 GSH + NAD+  (mitochondria)
   Genes: GSR
   Evidence: PMID 10781871, 12821209, 237878, 31912, 4380255, 8981046, 9621574

17. HMR_4121, EC 1.11.1.9, 1.11.1.15
   2 GSH + H2O2 → GSSG + 2 H2O  (mitochondria)
   Genes: GPX7 or PRDX1 or PRDX6 or PRDX5 or GPX8 or PRDX3 or GPX4 or PRDX2 or GPX2 or GPX3 or GPX1
   Evidence: PMID 12427732, 2229017, 25178, 28781, 4209402, 6882790, 7437054